AGORA2 Vibrio furnissii NCTC 11218: Thiamine metabolism
Organism: Vibrio furnissii NCTC 11218
10 reactions and 13 genes.

1. 4-amino-5-hydroxymethyl-2-methylpyrimidine synthetase
   5-amino-1-(5-phospho-D-ribosyl)imidazole + H2O → 4-Amino-5-hydroxymethyl-2-methylpyrimidine + glycolaldehyde + 0.5 O2 + phosphate  (cytosol)
   Genes: g.3645.peg.2231

2. hydroxymethylpyrimidine kinase (ATP), EC 2.7.1.49
   4-Amino-5-hydroxymethyl-2-methylpyrimidine + ATP → 4-Amino-2-methyl-5-phosphomethylpyrimidine + ADP + H+  (cytosol)
   Genes: 903510.3.peg.1433 or 903510.3.peg.3587

3. phosphomethylpyrimidine kinase, EC 2.7.4.7
   4-Amino-2-methyl-5-phosphomethylpyrimidine + ATP → 2-Methyl-4-amino-5-hydroxymethylpyrimidine diphosphate + ADP  (cytosol)
   Genes: 903510.3.peg.1433 or 903510.3.peg.3587

4. thiamine-phosphate diphosphorylase, EC 2.5.1.3
   2-Methyl-4-amino-5-hydroxymethylpyrimidine diphosphate + 4-Methyl-5-(2-phosphoethyl)-thiazole + H+ → Diphosphate + Thiamin monophosphate  (cytosol)
   Genes: 903510.3.peg.1431 or 903510.3.peg.347

5. thiamine-phosphate kinase, EC 2.7.4.16
   ATP + Thiamin monophosphate → ADP + Thiamine diphosphate  (cytosol)
   Genes: g.3645.peg.443

6. 4-amino-2-methyl-5-phosphomethylpyrimidine synthetase
   5-amino-1-(5-phospho-D-ribosyl)imidazole + H2O + NAD+ → 4-Amino-2-methyl-5-phosphomethylpyrimidine + 2 Formate + 3 H+ + NADH  (cytosol)
   Genes: 903510.3.peg.346

7. thiazole phosphate synthesis
   ATP + L-cysteine + 1-deoxy-D-xylulose 5-phosphate + L-tyrosine → 4-Hydroxy-benzyl alcohol + 4-Methyl-5-(2-phosphoethyl)-thiazole + L-alanine + AMP + CO2 + H2O + H+ + Diphosphate  (cytosol)
   Genes: 903510.3.peg.350

8. thiamine kinase, EC 2.7.1.89
   ATP + Thiamin → ADP + H+ + Thiamin monophosphate  (cytosol)
   Genes: g.3645.peg.1491

9. thiaminase, EC 3.5.99.2
   H2O + Thiamin → 4-Amino-5-hydroxymethyl-2-methylpyrimidine + 4-Methyl-5-(2-hydroxyethyl)-thiazole + H+  (cytosol)
   Genes: g.3645.peg.2557 or g.3645.peg.3383

10. hydroxyethylthiazole kinase, EC 2.7.1.50
   4-Methyl-5-(2-hydroxyethyl)-thiazole + ATP → 4-Methyl-5-(2-phosphoethyl)-thiazole + ADP + H+  (cytosol)
   Genes: g.3645.peg.11 or g.3645.peg.2591

Genes: g.3645.peg.2231, 903510.3.peg.346, g.3645.peg.11, g.3645.peg.2591, 903510.3.peg.1433, 903510.3.peg.3587, 903510.3.peg.350, g.3645.peg.1491, g.3645.peg.2557, g.3645.peg.3383, g.3645.peg.443, 903510.3.peg.1431, 903510.3.peg.347